# Metabolic pathways - Legionella cherrii (part 2 of 6)
KEGG pathway lcj01100
Organism: Legionella cherrii (Prokaryotes > Bacteria > other Gammaproteobacteria > Legionella)
Projected from a reference pathway through KEGG orthologs, so not all of it need apply to this organism.

## Pimeloyl-ACP biosynthesis, BioC-BioH pathway, malonyl-ACP => pimeloyl-ACP (module M00572, complete in this genome)
Step 9: Enoylpimeloyl-[acp] methyl ester <=> Pimeloyl-[acyl-carrier protein] methyl ester. Enoylpimeloyl-[acp] methyl ester + NADPH + H+ <=> Pimeloyl-[acyl-carrier protein] methyl ester + NADP+ (R10122, EC 1.3.1.10). Catalysed by enoyl-[acyl-carrier protein] reductase I: fabI.
Step 10: Pimeloyl-[acyl-carrier protein] methyl ester <=> Pimeloyl-[acyl-carrier protein]. Pimeloyl-[acyl-carrier protein] methyl ester + H2O <=> Pimeloyl-[acyl-carrier protein] + Methanol (R09725, EC 3.1.1.85). Catalysed by pimeloyl-[acyl-carrier protein] methyl ester esterase: bioH (NCTC11976_02353).

## Deoxyribonucleotide biosynthesis, ADP/GDP/CDP/UDP => dATP/dGTP/dCTP/dUTP (module M00053, complete in this genome)
Step 1: ADP <=> dADP. dADP + Thioredoxin disulfide + H2O <=> Thioredoxin + ADP (R02017, EC 1.17.4.1). Catalysed by ribonucleoside-diphosphate reductase alpha chain: rir1 (NCTC11976_02488); ribonucleoside-diphosphate reductase beta chain: nrdB (NCTC11976_02489).
Step 2: dADP <=> dATP. ATP + dADP <=> ADP + dATP (R01137, EC 2.7.4.6). Catalysed by nucleoside-diphosphate kinase: ndk (NCTC11976_02173).
Step 3: New starting compound: GDP <=> dGDP. dGDP + Thioredoxin disulfide + H2O <=> GDP + Thioredoxin (R02019, EC 1.17.4.1). Catalysed by ribonucleoside-diphosphate reductase alpha chain: rir1; ribonucleoside-diphosphate reductase beta chain: nrdB.
Step 4: dGDP <=> dGTP. ATP + dGDP <=> ADP + dGTP (R01857, EC 2.7.4.6). Catalysed by nucleoside-diphosphate kinase: ndk.
Step 5: New starting compound: CDP <=> dCDP. dCDP + Thioredoxin disulfide + H2O <=> Thioredoxin + CDP (R02024, EC 1.17.4.1). Catalysed by ribonucleoside-diphosphate reductase alpha chain: rir1; ribonucleoside-diphosphate reductase beta chain: nrdB.
Step 6: dCDP <=> dCTP. ATP + dCDP <=> ADP + dCTP (R02326, EC 2.7.4.6). Catalysed by nucleoside-diphosphate kinase: ndk.
Step 7: New starting compound: UDP <=> dUDP. dUDP + Thioredoxin disulfide + H2O <=> Thioredoxin + UDP (R02018, EC 1.17.4.1). Catalysed by ribonucleoside-diphosphate reductase alpha chain: rir1; ribonucleoside-diphosphate reductase beta chain: nrdB.
Step 8: dUDP <=> dUTP. ATP + dUDP <=> ADP + dUTP (R02331, EC 2.7.4.6). Catalysed by nucleoside-diphosphate kinase: ndk.

## PreQ1 biosynthesis, GTP => 7-Aminomethyl-7-deazaguanine (module M00988, complete in this genome)
Step 1: GTP <=> Formamidopyrimidine nucleoside triphosphate. GTP + H2O <=> Formamidopyrimidine nucleoside triphosphate (R00428, EC 3.5.4.16). Catalysed by GTP cyclohydrolase IA: folE_1 (NCTC11976_00312), folE_2 (NCTC11976_02506).
Step 2: Formamidopyrimidine nucleoside triphosphate <=> 2,5-Diaminopyrimidine nucleoside triphosphate. Formamidopyrimidine nucleoside triphosphate + H2O <=> 2,5-Diaminopyrimidine nucleoside triphosphate + Formate (R05046, EC 3.5.4.16). Catalysed by GTP cyclohydrolase IA: folE_1, folE_2.
Step 3: 2,5-Diaminopyrimidine nucleoside triphosphate <=> 2,5-Diamino-6-(5'-triphosphoryl-3',4'-trihydroxy-2'-oxopentyl)-amino-4-oxopyrimidine (R05048, EC 3.5.4.16). Catalysed by GTP cyclohydrolase IA: folE_1, folE_2.
Step 4: 2,5-Diamino-6-(5'-triphosphoryl-3',4'-trihydroxy-2'-oxopentyl)-amino-4-oxopyrimidine <=> 7,8-Dihydroneopterin 3'-triphosphate. 7,8-Dihydroneopterin 3'-triphosphate + H2O <=> 2,5-Diamino-6-(5'-triphosphoryl-3',4'-trihydroxy-2'-oxopentyl)-amino-4-oxopyrimidine (R04639, EC 3.5.4.16). Catalysed by GTP cyclohydrolase IA: folE_1, folE_2.
Step 5: 7,8-Dihydroneopterin 3'-triphosphate <=> 6-Carboxy-5,6,7,8-tetrahydropterin. 7,8-Dihydroneopterin 3'-triphosphate + H2O <=> 6-Carboxy-5,6,7,8-tetrahydropterin + Acetaldehyde + Triphosphate (R09959, EC 4.1.2.50). Catalysed by 6-pyruvoyltetrahydropterin/6-carboxytetrahydropterin synthase: NCTC11976_00800.
Step 6: 6-Carboxy-5,6,7,8-tetrahydropterin <=> 7-Carboxy-7-carbaguanine. 6-Carboxy-5,6,7,8-tetrahydropterin <=> 7-Carboxy-7-carbaguanine + Ammonia (R10002, EC 4.3.99.3). Catalysed by 7-carboxy-7-deazaguanine synthase: nrdG (NCTC11976_01506).
Step 7: 7-Carboxy-7-carbaguanine <=> 7-Cyano-7-carbaguanine. 2 ATP + Ammonia + 7-Carboxy-7-carbaguanine <=> 2 AMP + 2 Diphosphate + 7-Cyano-7-carbaguanine (R09978, EC 6.3.4.20). Catalysed by 7-cyano-7-deazaguanine synthase: queC (NCTC11976_00824).
Step 8: 7-Cyano-7-carbaguanine <=> 7-Aminomethyl-7-carbaguanine. 7-Aminomethyl-7-carbaguanine + 2 NADP+ <=> 7-Cyano-7-carbaguanine + 2 NADPH + 2 H+ (R07605, EC 1.7.1.13). Catalysed by 7-cyano-7-deazaguanine reductase: queF (NCTC11976_01123).

## Shikimate pathway, phosphoenolpyruvate + erythrose-4P => chorismate (module M00022, complete in this genome)
Step 1: Phosphoenolpyruvate + D-Erythrose 4-phosphate <=> 2-Dehydro-3-deoxy-D-arabino-heptonate 7-phosphate. Phosphoenolpyruvate + D-Erythrose 4-phosphate + H2O <=> 2-Dehydro-3-deoxy-D-arabino-heptonate 7-phosphate + Orthophosphate (R01826, EC 2.5.1.54). Catalysed by 3-deoxy-7-phosphoheptulonate synthase: aroF (NCTC11976_00095), aroH (NCTC11976_03046).
Step 2: 2-Dehydro-3-deoxy-D-arabino-heptonate 7-phosphate <=> 3-Dehydroquinate. 2-Dehydro-3-deoxy-D-arabino-heptonate 7-phosphate <=> 3-Dehydroquinate + Orthophosphate (R03083, EC 4.2.3.4). Catalysed by 3-dehydroquinate synthase: aroB (NCTC11976_01676).
Step 3: 3-Dehydroquinate <=> 3-Dehydroshikimate. 3-Dehydroquinate <=> 3-Dehydroshikimate + H2O (R03084, EC 4.2.1.10). Catalysed by 3-dehydroquinate dehydratase II: aroQ (NCTC11976_03282).
Step 4: 3-Dehydroshikimate <=> Shikimate. Shikimate + NADP+ <=> 3-Dehydroshikimate + NADPH + H+ (R02413, EC 1.1.1.25). Catalysed by shikimate dehydrogenase: aroE (NCTC11976_00351).
Step 5: Shikimate <=> Shikimate 3-phosphate. ATP + Shikimate <=> ADP + Shikimate 3-phosphate (R02412, EC 2.7.1.71). Catalysed by shikimate kinase: aroK_1 (NCTC11976_01675), aroK_2 (NCTC11976_02977).
Step 6: Shikimate 3-phosphate <=> 5-O-(1-Carboxyvinyl)-3-phosphoshikimate. Phosphoenolpyruvate + Shikimate 3-phosphate <=> Orthophosphate + 5-O-(1-Carboxyvinyl)-3-phosphoshikimate (R03460, EC 2.5.1.19). Catalysed by 3-phosphoshikimate 1-carboxyvinyltransferase: aroA_1 (NCTC11976_02415).
Step 7: 5-O-(1-Carboxyvinyl)-3-phosphoshikimate <=> Chorismate. 5-O-(1-Carboxyvinyl)-3-phosphoshikimate <=> Chorismate + Orthophosphate (R01714, EC 4.2.3.5). Catalysed by chorismate synthase: aroC_1 (NCTC11976_01324).

## UDP-MurNAc biosynthesis, Fru-6P => UDP-MurNAc (module M00995, complete in this genome)
Step 1: D-Fructose 6-phosphate <=> D-Glucosamine 6-phosphate. L-Glutamine + D-Fructose 6-phosphate <=> L-Glutamate + D-Glucosamine 6-phosphate (R00768, EC 2.6.1.16). Catalysed by glutamine---fructose-6-phosphate transaminase (isomerizing): glmS (NCTC11976_00838).
Step 2: D-Glucosamine 6-phosphate <=> alpha-D-Glucosamine 1-phosphate. alpha-D-Glucosamine 1-phosphate <=> D-Glucosamine 6-phosphate (R02060, EC 5.4.2.10). Catalysed by phosphoglucosamine mutase: msrA_1 (NCTC11976_00339).
Step 3: alpha-D-Glucosamine 1-phosphate <=> N-Acetyl-alpha-D-glucosamine 1-phosphate. Acetyl-CoA + alpha-D-Glucosamine 1-phosphate <=> CoA + N-Acetyl-alpha-D-glucosamine 1-phosphate (R05332, EC 2.3.1.157). Catalysed by bifunctional UDP-N-acetylglucosamine pyrophosphorylase / glucosamine-1-phosphate N-acetyltransferase: glmU (NCTC11976_00812).
Step 4: N-Acetyl-alpha-D-glucosamine 1-phosphate <=> UDP-N-acetyl-alpha-D-glucosamine. UTP + N-Acetyl-alpha-D-glucosamine 1-phosphate <=> Diphosphate + UDP-N-acetyl-alpha-D-glucosamine (R00416, EC 2.7.7.23). Catalysed by bifunctional UDP-N-acetylglucosamine pyrophosphorylase / glucosamine-1-phosphate N-acetyltransferase: glmU.
Step 5: UDP-N-acetyl-alpha-D-glucosamine <=> UDP-N-acetyl-3-(1-carboxyvinyl)-D-glucosamine. Phosphoenolpyruvate + UDP-N-acetyl-alpha-D-glucosamine <=> UDP-N-acetyl-3-(1-carboxyvinyl)-D-glucosamine + Orthophosphate (R00660, EC 2.5.1.7). Catalysed by UDP-N-acetylglucosamine 1-carboxyvinyltransferase: murA_1 (NCTC11976_02744).
Step 6: UDP-N-acetyl-3-(1-carboxyvinyl)-D-glucosamine <=> UDP-N-acetylmuramate. UDP-N-acetylmuramate + NAD+ <=> UDP-N-acetyl-3-(1-carboxyvinyl)-D-glucosamine + NADH + H+ (R03191, EC 1.3.1.98). Catalysed by UDP-N-acetylmuramate dehydrogenase: murB (NCTC11976_03317). Alternatively: UDP-N-acetylmuramate + NADP+ <=> UDP-N-acetyl-3-(1-carboxyvinyl)-D-glucosamine + NADPH + H+ (R03192, EC 1.3.1.98). Catalysed by UDP-N-acetylmuramate dehydrogenase: murB.

## Methylcitrate cycle (module M00982, complete in this genome)
Step 1: Oxaloacetate + Propanoyl-CoA <=> 2-Methylcitrate. 2-Methylcitrate + CoA <=> Propanoyl-CoA + Oxaloacetate + H2O (R00931, EC 2.3.3.5). Catalysed by 2-methylcitrate synthase: prpC_2.
Step 2: 2-Methylcitrate <=> 2-Methyl-trans-aconitate. Reaction R11263. No gene is listed for this step.
Step 3: 2-Methyl-trans-aconitate <=> (Z)-But-2-ene-1,2,3-tricarboxylate. Reaction R11264. No gene is listed for this step.
  Alternative to steps 2-3: 2-Methylcitrate <=> (Z)-But-2-ene-1,2,3-tricarboxylate. 2-Methylcitrate <=> (Z)-But-2-ene-1,2,3-tricarboxylate + H2O (R04424, EC 4.2.1.79). Catalysed by 2-methylcitrate dehydratase: prpD (NCTC11976_02198).
Step 4: (Z)-But-2-ene-1,2,3-tricarboxylate <=> (2S,3R)-3-Hydroxybutane-1,2,3-tricarboxylate. (2S,3R)-3-Hydroxybutane-1,2,3-tricarboxylate <=> (Z)-But-2-ene-1,2,3-tricarboxylate + H2O (R04425, EC 4.2.1.99). Catalysed by aconitate hydratase A / 2-methylisocitrate dehydratase: acnA.
Step 5: (2S,3R)-3-Hydroxybutane-1,2,3-tricarboxylate <=> Succinate. (2S,3R)-3-Hydroxybutane-1,2,3-tricarboxylate <=> Pyruvate + Succinate (R00409, EC 4.1.3.30). Catalysed by methylisocitrate lyase: prpB (NCTC11976_02195).
Step 6: Succinate <=> Fumarate. Reaction R02164 (sdhA, sdhB, sdhC, sdhD), as in step 8 of module M00009.
Step 7: Fumarate <=> (S)-Malate. Reaction R01082 (fumC_1, fumC_2), as in step 9 of module M00009.
Step 8: (S)-Malate <=> Oxaloacetate. Reaction R00342 (mdh_1), as in step 10 of module M00009.

## Tryptophan biosynthesis, chorismate => tryptophan (module M00023, complete in this genome)
Step 1: Chorismate <=> Anthranilate. Chorismate + Ammonia <=> Anthranilate + Pyruvate + H2O (R00985, EC 4.1.3.27). Catalysed by anthranilate synthase component II: trpG (NCTC11976_02757); anthranilate synthase: trpE (NCTC11976_02070). Alternatively: Chorismate + L-Glutamine <=> Anthranilate + Pyruvate + L-Glutamate (R00986, EC 4.1.3.27). Catalysed by anthranilate synthase component II: trpG; anthranilate synthase: trpE.
Step 2: Anthranilate <=> N-(5-Phospho-D-ribosyl)anthranilate. N-(5-Phospho-D-ribosyl)anthranilate + Diphosphate <=> Anthranilate + 5-Phospho-alpha-D-ribose 1-diphosphate (R01073, EC 2.4.2.18). Catalysed by anthranilate phosphoribosyltransferase: trpD (NCTC11976_02758).
Step 3: N-(5-Phospho-D-ribosyl)anthranilate <=> 1-(2-Carboxyphenylamino)-1-deoxy-D-ribulose 5-phosphate (R03509, EC 5.3.1.24). Catalysed by phosphoribosylanthranilate isomerase: trpF (NCTC11976_01973).
Step 4: 1-(2-Carboxyphenylamino)-1-deoxy-D-ribulose 5-phosphate <=> Indoleglycerol phosphate. 1-(2-Carboxyphenylamino)-1-deoxy-D-ribulose 5-phosphate <=> Indoleglycerol phosphate + CO2 + H2O (R03508, EC 4.1.1.48). Catalysed by indole-3-glycerol phosphate synthase: trpC (NCTC11976_02759).
Step 5: Indoleglycerol phosphate <=> L-Tryptophan. L-Serine + Indoleglycerol phosphate <=> L-Tryptophan + D-Glyceraldehyde 3-phosphate + H2O (R02722, EC 4.2.1.20). Catalysed by tryptophan synthase alpha chain: trpA (NCTC11976_01975); tryptophan synthase beta chain: trpB (NCTC11976_01974).

## Pyrimidine deoxyribonucleotide biosynthesis, UDP => dTTP (module M00938, complete in this genome)
Step 1: UDP <=> dUDP. Reaction R02018 (rir1, nrdB), as in step 7 of module M00053.
Step 2: dUDP <=> dUTP. Reaction R02331 (ndk), as in step 8 of module M00053.
Step 3: dUTP <=> dUMP. dUTP + H2O <=> dUMP + Diphosphate (R02100, EC 3.6.1.23). Catalysed by dUTP diphosphatase: dut (NCTC11976_00159).
Step 4: dUMP <=> dTMP. dUMP + 5,10-Methylenetetrahydrofolate <=> Dihydrofolate + dTMP (R02101, EC 2.1.1.45). Catalysed by thymidylate synthase: thyA (NCTC11976_00805).
Step 5: dTMP <=> dTDP. ATP + dTMP <=> ADP + dTDP (R02094, EC 2.7.4.9). Catalysed by dTMP kinase: tmk (NCTC11976_02441).
Step 6: dTDP <=> dTTP. ATP + dTDP <=> ADP + dTTP (R02093, EC 2.7.4.6). Catalysed by nucleoside-diphosphate kinase: ndk.

## Guanine ribonucleotide biosynthesis, IMP => GDP,GTP (module M00050, complete in this genome)
Step 1: IMP <=> Xanthosine 5'-phosphate. IMP + NAD+ + H2O <=> Xanthosine 5'-phosphate + NADH + H+ (R01130, EC 1.1.1.205). Catalysed by IMP dehydrogenase: guaC (NCTC11976_00832), guaB (NCTC11976_02084).
Step 2: Xanthosine 5'-phosphate <=> GMP. ATP + Xanthosine 5'-phosphate + Ammonia <=> AMP + Diphosphate + GMP (R01230, EC 6.3.5.2). Catalysed by GMP synthase (glutamine-hydrolysing): guaA_2 (NCTC11976_02085). Alternatively: ATP + Xanthosine 5'-phosphate + L-Glutamine + H2O <=> AMP + Diphosphate + GMP + L-Glutamate (R01231, EC 6.3.5.2). Catalysed by GMP synthase (glutamine-hydrolysing): guaA_2.
Step 3: GMP <=> GDP. ATP + GMP <=> ADP + GDP (R00332, EC 2.7.4.8). Catalysed by guanylate kinase: gmk (NCTC11976_01706).
Step 4: GDP <=> GTP. ATP + GDP <=> ADP + GTP (R00330, EC 2.7.4.6). Catalysed by nucleoside-diphosphate kinase: ndk.

## Pyrimidine ribonucleotide biosynthesis, UMP => UDP/UTP,CDP/CTP (module M00052, complete in this genome)
Step 1: UMP <=> UDP. ATP + UMP <=> ADP + UDP (R00158, EC 2.7.4.22). Catalysed by uridylate kinase: pyrH (NCTC11976_02342).
Step 2: UDP <=> UTP. ATP + UDP <=> ADP + UTP (R00156, EC 2.7.4.6). Catalysed by nucleoside-diphosphate kinase: ndk.
Step 3: UTP <=> CTP. ATP + UTP + Ammonia <=> ADP + Orthophosphate + CTP (R00571, EC 6.3.4.2). Catalysed by CTP synthase: pyrG_2 (NCTC11976_01846). Alternatively: ATP + UTP + L-Glutamine + H2O <=> ADP + Orthophosphate + CTP + L-Glutamate (R00573, EC 6.3.4.2). Catalysed by CTP synthase: pyrG_2.
Step 4: CTP <=> CDP. ATP + CDP <=> ADP + CTP (R00570, EC 2.7.4.6). Catalysed by nucleoside-diphosphate kinase: ndk.

## NAD biosynthesis, aspartate => quinolinate => NAD (module M00115, complete in this genome)
Step 1: L-Aspartate <=> Iminoaspartate. L-Aspartate + Oxygen <=> Iminoaspartate + Hydrogen peroxide (R00481, EC 1.4.3.16). Catalysed by L-aspartate oxidase: nadB_1 (NCTC11976_02788).
Step 2: Iminoaspartate <=> Quinolinate. Quinolinate + 2 H2O + Orthophosphate <=> Iminoaspartate + Glycerone phosphate (R04292, EC 2.5.1.72). Catalysed by quinolinate synthase: nadA (NCTC11976_02790).
Step 3: Quinolinate <=> Nicotinate D-ribonucleotide. Nicotinate D-ribonucleotide + Diphosphate + CO2 <=> Quinolinate + 5-Phospho-alpha-D-ribose 1-diphosphate (R03348, EC 2.4.2.19). Catalysed by nicotinate-nucleotide pyrophosphorylase (carboxylating): nadC (NCTC11976_02783).
Step 4: Nicotinate D-ribonucleotide <=> Deamino-NAD+. ATP + Nicotinate D-ribonucleotide <=> Diphosphate + Deamino-NAD+ (R03005, EC 2.7.7.18). Catalysed by nicotinate-nucleotide adenylyltransferase: nadD (NCTC11976_02008).
Step 5: Deamino-NAD+ <=> NAD+. ATP + Deamino-NAD+ + L-Glutamine + H2O <=> AMP + Diphosphate + NAD+ + L-Glutamate (R00257, EC 6.3.5.1). Catalysed by NAD+ synthase (glutamine-hydrolysing): nadE (NCTC11976_01622).

## Coenzyme A biosynthesis, pantothenate => CoA (module M00120, complete in this genome)
Step 1: Pantothenate <=> D-4'-Phosphopantothenate. ATP + Pantothenate <=> ADP + D-4'-Phosphopantothenate (R03018, EC 2.7.1.33). Catalysed by type III pantothenate kinase: coaX (NCTC11976_01646).
Step 2: D-4'-Phosphopantothenate <=> (R)-4'-Phosphopantothenoyl-L-cysteine. CTP + D-4'-Phosphopantothenate + L-Cysteine <=> CMP + Diphosphate + (R)-4'-Phosphopantothenoyl-L-cysteine (R04231, EC 6.3.2.5). Catalysed by phosphopantothenoylcysteine decarboxylase / phosphopantothenate---cysteine ligase: dfp (NCTC11976_00160).
Step 3: (R)-4'-Phosphopantothenoyl-L-cysteine <=> Pantetheine 4'-phosphate. (R)-4'-Phosphopantothenoyl-L-cysteine <=> Pantetheine 4'-phosphate + CO2 (R03269, EC 4.1.1.36). Catalysed by phosphopantothenoylcysteine decarboxylase / phosphopantothenate---cysteine ligase: dfp.
Step 4: Pantetheine 4'-phosphate <=> Dephospho-CoA. ATP + Pantetheine 4'-phosphate <=> Diphosphate + Dephospho-CoA (R03035, EC 2.7.7.3). Catalysed by pantetheine-phosphate adenylyltransferase: coaD (NCTC11976_00201).
Step 5: Dephospho-CoA <=> CoA. ATP + Dephospho-CoA <=> ADP + CoA (R00130, EC 2.7.1.24). Catalysed by dephospho-CoA kinase: coaE (NCTC11976_02359).

## Biotin biosynthesis, pimeloyl-ACP/CoA => biotin (module M00123, complete in this genome)
Step 1: Pimeloyl-[acyl-carrier protein] <=> 8-Amino-7-oxononanoate. Pimeloyl-[acyl-carrier protein] + L-Alanine <=> 8-Amino-7-oxononanoate + Acyl-carrier protein + CO2 (R10124, EC 2.3.1.47). Catalysed by 8-amino-7-oxononanoate synthase: NCTC11976_00599, bioF (NCTC11976_02354).
Step 2: New starting compound: Pimeloyl-CoA <=> 8-Amino-7-oxononanoate. Pimeloyl-CoA + L-Alanine <=> 8-Amino-7-oxononanoate + CoA + CO2 (R03210, EC 2.3.1.47). Catalysed by 8-amino-7-oxononanoate synthase: NCTC11976_00599, bioF.
Step 3: 8-Amino-7-oxononanoate <=> 7,8-Diaminononanoate. S-Adenosyl-L-methionine + 8-Amino-7-oxononanoate <=> S-Adenosyl-4-methylthio-2-oxobutanoate + 7,8-Diaminononanoate (R03231, EC 2.6.1.62). Catalysed by adenosylmethionine---8-amino-7-oxononanoate aminotransferase: bioA (NCTC11976_02356).
Step 4: 7,8-Diaminononanoate <=> Dethiobiotin. ATP + 7,8-Diaminononanoate + CO2 <=> ADP + Orthophosphate + Dethiobiotin (R03182, EC 6.3.3.3). Catalysed by dethiobiotin synthetase: bioD (NCTC11976_02352).
Step 5: Dethiobiotin <=> Biotin. Dethiobiotin + Sulfur donor + 2 S-Adenosyl-L-methionine + 2 e- + 2 H+ <=> Biotin + 2 L-Methionine + 2 5'-Deoxyadenosine (R01078, EC 2.8.1.6). Catalysed by biotin synthase: bioB (NCTC11976_02355).

## Adenine ribonucleotide biosynthesis, IMP => ADP,ATP (module M00049, complete in this genome)
Step 1: IMP <=> N6-(1,2-Dicarboxyethyl)-AMP. GTP + IMP + L-Aspartate <=> GDP + Orthophosphate + N6-(1,2-Dicarboxyethyl)-AMP (R01135, EC 6.3.4.4). Catalysed by adenylosuccinate synthase: purA (NCTC11976_03259).
Step 2: N6-(1,2-Dicarboxyethyl)-AMP <=> AMP. N6-(1,2-Dicarboxyethyl)-AMP <=> Fumarate + AMP (R01083, EC 4.3.2.2). Catalysed by adenylosuccinate lyase: purB (NCTC11976_02787).
Step 3: AMP <=> ADP. ATP + AMP <=> 2 ADP (R00127, EC 2.7.4.3). Catalysed by adenylate kinase: adk (NCTC11976_02424).
Step 4: ADP <=> ATP. ATP + NDP <=> ADP + Nucleoside triphosphate (R00331, EC 2.7.4.6). Catalysed by nucleoside-diphosphate kinase: ndk.

## CMP-KDO biosynthesis, ribulose-5P => CMP-KDO (module M00063, complete in this genome)
Step 1: D-Ribulose 5-phosphate <=> D-Arabinose 5-phosphate. D-Arabinose 5-phosphate <=> D-Ribulose 5-phosphate (R01530, EC 5.3.1.13). Catalysed by arabinose-5-phosphate isomerase: kdsD (NCTC11976_02752).
Step 2: D-Arabinose 5-phosphate <=> 3-Deoxy-D-manno-octulosonate 8-phosphate. 3-Deoxy-D-manno-octulosonate 8-phosphate + Orthophosphate <=> Phosphoenolpyruvate + D-Arabinose 5-phosphate + H2O (R03254, EC 2.5.1.55). Catalysed by 2-dehydro-3-deoxyphosphooctonate aldolase (KDO 8-P synthase): kdsA (NCTC11976_01847).
Step 3: 3-Deoxy-D-manno-octulosonate 8-phosphate <=> 3-Deoxy-D-manno-octulosonate. 3-Deoxy-D-manno-octulosonate 8-phosphate + H2O <=> 3-Deoxy-D-manno-octulosonate + Orthophosphate (R03350, EC 3.1.3.45). Catalysed by 3-deoxy-D-manno-octulosonate 8-phosphate phosphatase (KDO 8-P phosphatase): kdsC (NCTC11976_02753).
Step 4: 3-Deoxy-D-manno-octulosonate <=> CMP-3-deoxy-D-manno-octulosonate. CTP + 3-Deoxy-D-manno-octulosonate <=> Diphosphate + CMP-3-deoxy-D-manno-octulosonate (R03351, EC 2.7.7.38). Catalysed by 3-deoxy-manno-octulosonate cytidylyltransferase (CMP-KDO synthetase): kdsB (NCTC11976_00535).

## Histidine degradation, histidine => N-formiminoglutamate => glutamate (module M00045, complete in this genome)
Step 1: L-Histidine <=> Urocanate. L-Histidine <=> Urocanate + Ammonia (R01168, EC 4.3.1.3). Catalysed by histidine ammonia-lyase: hutH (NCTC11976_02458).
Step 2: Urocanate <=> 4-Imidazolone-5-propanoate. 4-Imidazolone-5-propanoate <=> Urocanate + H2O (R02914, EC 4.2.1.49). Catalysed by urocanate hydratase: hutU_2 (NCTC11976_02460).
Step 3: 4-Imidazolone-5-propanoate <=> N-Formimino-L-glutamate. 4-Imidazolone-5-propanoate + H2O <=> N-Formimino-L-glutamate (R02288, EC 3.5.2.7). Catalysed by imidazolonepropionase: hutI (NCTC11976_01604).
Step 4: N-Formimino-L-glutamate <=> N-Formyl-L-glutamate. Reaction R02286. No gene is listed for this step.
Step 5: N-Formyl-L-glutamate <=> L-Glutamate. Reaction R00525. No gene is listed for this step.
  Alternative to steps 4-5: N-Formimino-L-glutamate <=> L-Glutamate. N-Formimino-L-glutamate + H2O <=> L-Glutamate + Formamide (R02285, EC 3.5.3.8). Catalysed by formiminoglutamase: hutG (NCTC11976_01599).

## Entner-Doudoroff pathway, glucose-6P => glyceraldehyde-3P + pyruvate (module M00008, complete in this genome)
Step 1: beta-D-Glucose 6-phosphate <=> D-Glucono-1,5-lactone 6-phosphate. beta-D-Glucose 6-phosphate + NADP+ <=> D-Glucono-1,5-lactone 6-phosphate + NADPH + H+ (R02736, EC 1.1.1.363, 1.1.1.49). Catalysed by glucose-6-phosphate 1-dehydrogenase: zwf (NCTC11976_00050).
Step 2: D-Glucono-1,5-lactone 6-phosphate <=> 6-Phospho-D-gluconate. D-Glucono-1,5-lactone 6-phosphate + H2O <=> 6-Phospho-D-gluconate (R02035, EC 3.1.1.31). Catalysed by 6-phosphogluconolactonase: pgl (NCTC11976_00049).
Step 3: 6-Phospho-D-gluconate <=> 2-Dehydro-3-deoxy-6-phospho-D-gluconate. 6-Phospho-D-gluconate <=> 2-Dehydro-3-deoxy-6-phospho-D-gluconate + H2O (R02036, EC 4.2.1.12). Catalysed by phosphogluconate dehydratase: edd (NCTC11976_00048).
Step 4: 2-Dehydro-3-deoxy-6-phospho-D-gluconate <=> D-Glyceraldehyde 3-phosphate + Pyruvate (R05605, EC 4.1.2.14). Catalysed by 2-dehydro-3-deoxyphosphogluconate aldolase / (4S)-4-hydroxy-2-oxoglutarate aldolase: eda_1 (NCTC11976_00046), eda_2 (NCTC11976_02722).

## Glycine cleavage system (module M00621, complete in this genome)
Step 1: Glycine + Lipoylprotein <=> [Protein]-S8-aminomethyldihydrolipoyllysine + CO2 (R03425, EC 1.4.4.2). Catalysed by glycine cleavage system P protein (glycine dehydrogenase) subunit 1: gcsA (NCTC11976_00523); glycine cleavage system P protein (glycine dehydrogenase) subunit 2: gcsB (NCTC11976_00525).
Step 2: [Protein]-S8-aminomethyldihydrolipoyllysine + Tetrahydrofolate <=> Dihydrolipoylprotein + 5,10-Methylenetetrahydrofolate + Ammonia (R04125, EC 2.1.2.10). Catalysed by glycine cleavage system T protein (aminomethyltransferase): gcvT (NCTC11976_00521).
Step 3: Dihydrolipoylprotein <=> Lipoylprotein. Dihydrolipoylprotein + NAD+ <=> Lipoylprotein + NADH + H+ (R03815, EC 1.8.1.4). Catalysed by dihydrolipoyl dehydrogenase: lpd.
Step 4: From the substrate of step 2: Glycine + Tetrahydrofolate <=> Ammonia + 5,10-Methylenetetrahydrofolate. Glycine + Tetrahydrofolate + NAD+ <=> 5,10-Methylenetetrahydrofolate + Ammonia + CO2 + NADH + H+ (R01221, EC 1.4.1.27). Catalysed by glycine cleavage system P protein (glycine dehydrogenase) subunit 1: gcsA; glycine cleavage system P protein (glycine dehydrogenase) subunit 2: gcsB; dihydrolipoyl dehydrogenase: lpd; glycine cleavage system T protein (aminomethyltransferase): gcvT; glycine cleavage system H protein: gcvH (NCTC11976_00522).

## Fatty acid biosynthesis, initiation (module M00082, complete in this genome)
Step 1: Acetyl-CoA <=> Malonyl-CoA. ATP + Acetyl-CoA + HCO3- <=> ADP + Orthophosphate + Malonyl-CoA (R00742, EC 6.4.1.2). Catalysed by acetyl-CoA carboxylase, biotin carboxylase subunit: accC (NCTC11976_03284); acetyl-CoA carboxylase carboxyl transferase subunit alpha: accA (NCTC11976_02803); acetyl-CoA carboxylase carboxyl transferase subunit beta: accD (NCTC11976_02004); acetyl-CoA carboxylase biotin carboxyl carrier protein: accB (NCTC11976_03283).
Step 2: Malonyl-CoA <=> Malonyl-[acyl-carrier protein]. Malonyl-CoA + Acyl-carrier protein <=> CoA + Malonyl-[acyl-carrier protein] (R01626, EC 2.3.1.39). Catalysed by [acyl-carrier-protein] S-malonyltransferase: fabD_2 (NCTC11976_02447).
Step 3: From the substrate of step 1: Acetyl-CoA <=> Acetyl-[acyl-carrier protein]. Reaction R01624. No gene is listed for this step.
Step 4: Acetyl-[acyl-carrier protein] + Malonyl-[acyl-carrier protein] <=> Acetoacetyl-[acp]. Reaction R04355 (fabF_2, fabF-2, fabF_1, fabF_3), as in step 1 of module M00083.
  Alternative to steps 3-4: Acetyl-CoA + Malonyl-[acyl-carrier protein] <=> Acetoacetyl-[acp]. Acetyl-CoA + Malonyl-[acyl-carrier protein] <=> Acetoacetyl-[acp] + CoA + CO2 (R10707, EC 2.3.1.180). Catalysed by 3-oxoacyl-[acyl-carrier-protein] synthase III: fabH_1 (NCTC11976_01156), fabH_2 (NCTC11976_02448), fabH_3 (NCTC11976_03154), fabH_4 (NCTC11976_03160).

## Lipoic acid biosynthesis, plants and bacteria, octanoyl-ACP => dihydrolipoyl-E2/H (module M00881, complete in this genome)
Step 1: Octanoyl-[acp] <=> [Lipoyl-carrier protein E2]-N6-octanoyl-L-lysine. Octanoyl-[acp] + Lipoyl-carrier protein E2 <=> [Lipoyl-carrier protein E2]-N6-octanoyl-L-lysine + Acyl-carrier protein (R12427, EC 2.3.1.181). Catalysed by lipoyl(octanoyl) transferase: lssX (NCTC11976_02385).
Step 2: [Lipoyl-carrier protein E2]-N6-octanoyl-L-lysine <=> Enzyme N6-(dihydrolipoyl)lysine. [Lipoyl-carrier protein E2]-N6-octanoyl-L-lysine + [Fe-S] cluster scaffold protein carrying a [4Fe-4S]2+ cluster + 2 S-Adenosyl-L-methionine + 2 Reduced [2Fe-2S] ferredoxin + 8 H+ <=> Enzyme N6-(dihydrolipoyl)lysine + [Fe-S] cluster scaffold protein + 2 Hydrogen sulfide + 4 Fe2+ + 2 L-Methionine + 2 5'-Deoxyadenosine + 2 Oxidized [2Fe-2S] ferredoxin (R12423, EC 2.8.1.8). Catalysed by lipoyl synthase: lipA (NCTC11976_02810).
Step 3: From the substrate of step 1: Octanoyl-[acp] <=> [Glycine cleavage system H]-N6-octanoyl-L-lysine. Octanoyl-[acp] + Glycine cleavage system H <=> [Glycine cleavage system H]-N6-octanoyl-L-lysine + Acyl-carrier protein (R12428, EC 2.3.1.181). Catalysed by lipoyl(octanoyl) transferase: lssX.
Step 4: [Glycine cleavage system H]-N6-octanoyl-L-lysine <=> Dihydrolipoylprotein. [Glycine cleavage system H]-N6-octanoyl-L-lysine + [Fe-S] cluster scaffold protein carrying a [4Fe-4S]2+ cluster + 2 S-Adenosyl-L-methionine + 2 Reduced [2Fe-2S] ferredoxin + 8 H+ <=> Dihydrolipoylprotein + [Fe-S] cluster scaffold protein + 2 Hydrogen sulfide + 4 Fe2+ + 2 L-Methionine + 2 5'-Deoxyadenosine + 2 Oxidized [2Fe-2S] ferredoxin (R12424, EC 2.8.1.8). Catalysed by lipoyl synthase: lipA.

## Thiamine salvage pathway, HMP/HET => TMP (module M00899, complete in this genome)
Step 1: 5-(2-Hydroxyethyl)-4-methylthiazole <=> 4-Methyl-5-(2-phosphooxyethyl)thiazole. ATP + 5-(2-Hydroxyethyl)-4-methylthiazole <=> ADP + 4-Methyl-5-(2-phosphooxyethyl)thiazole (R04448, EC 2.7.1.50). Catalysed by hydroxyethylthiazole kinase: thiM_1 (NCTC11976_01828), thiM_2 (NCTC11976_02766).
Step 2: New starting compound: 4-Amino-5-hydroxymethyl-2-methylpyrimidine <=> 4-Amino-2-methyl-5-(phosphooxymethyl)pyrimidine. ATP + 4-Amino-5-hydroxymethyl-2-methylpyrimidine <=> ADP + 4-Amino-2-methyl-5-(phosphooxymethyl)pyrimidine (R03471, EC 2.7.1.49). Catalysed by hydroxymethylpyrimidine/phosphomethylpyrimidine kinase: thiD (NCTC11976_02767); hydroxymethylpyrimidine kinase / phosphomethylpyrimidine kinase / thiamine-phosphate diphosphorylase: thiDE (NCTC11976_01721).
Step 3: 4-Amino-2-methyl-5-(phosphooxymethyl)pyrimidine <=> 4-Amino-5-hydroxymethyl-2-methylpyrimidine diphosphate. ATP + 4-Amino-2-methyl-5-(phosphooxymethyl)pyrimidine <=> ADP + 4-Amino-5-hydroxymethyl-2-methylpyrimidine diphosphate (R04509, EC 2.7.4.7). Catalysed by hydroxymethylpyrimidine/phosphomethylpyrimidine kinase: thiD; hydroxymethylpyrimidine kinase / phosphomethylpyrimidine kinase / thiamine-phosphate diphosphorylase: thiDE.
Step 4: 4-Amino-5-hydroxymethyl-2-methylpyrimidine diphosphate + 4-Methyl-5-(2-phosphooxyethyl)thiazole <=> Thiamin monophosphate. 4-Amino-5-hydroxymethyl-2-methylpyrimidine diphosphate + 4-Methyl-5-(2-phosphooxyethyl)thiazole <=> Diphosphate + Thiamin monophosphate (R03223, EC 2.5.1.3). Catalysed by hydroxymethylpyrimidine kinase / phosphomethylpyrimidine kinase / thiamine-phosphate diphosphorylase: thiDE.

## Serine biosynthesis, glycerate-3P => serine (module M00020, complete in this genome)
Step 1: 3-Phospho-D-glycerate <=> 3-Phosphonooxypyruvate. 3-Phospho-D-glycerate + NAD+ <=> 3-Phosphonooxypyruvate + NADH + H+ (R01513, EC 1.1.1.95). Catalysed by D-3-phosphoglycerate dehydrogenase / 2-oxoglutarate reductase: serA (NCTC11976_01508).
Step 2: 3-Phosphonooxypyruvate <=> O-Phospho-L-serine. O-Phospho-L-serine + 2-Oxoglutarate <=> 3-Phosphonooxypyruvate + L-Glutamate (R04173, EC 2.6.1.52). Catalysed by phosphoserine aminotransferase: serC (NCTC11976_02417).
Step 3: O-Phospho-L-serine <=> L-Serine. O-Phospho-L-serine + H2O <=> L-Serine + Orthophosphate (R00582, EC 3.1.3.3). Catalysed by phosphoserine phosphatase: NCTC11976_01509.

## UDP-Glc biosynthesis, Glc => UDP-Glc (module M00549, complete in this genome)
Step 1: alpha-D-Glucose <=> alpha-D-Glucose 6-phosphate. Reaction R01786 (glk), as in step 1 of module M00001.
Step 2: alpha-D-Glucose 6-phosphate <=> D-Glucose 1-phosphate. D-Glucose 1-phosphate <=> alpha-D-Glucose 6-phosphate (R00959, EC 5.4.2.2). Catalysed by phosphomannomutase / phosphoglucomutase: algC (NCTC11976_00158).
Step 3: D-Glucose 1-phosphate <=> UDP-glucose. UTP + D-Glucose 1-phosphate <=> Diphosphate + UDP-glucose (R00289, EC 2.7.7.9). Catalysed by UTP--glucose-1-phosphate uridylyltransferase: galU (NCTC11976_01682).

## Pyruvate oxidation, pyruvate => acetyl-CoA (module M00307, complete in this genome)
Step 1: Pyruvate + Thiamin diphosphate => 2-(alpha-Hydroxyethyl)thiamine diphosphate. Pyruvate + Thiamin diphosphate <=> 2-(alpha-Hydroxyethyl)thiamine diphosphate + CO2 (R00014, EC 1.2.4.1, 2.2.1.6, 4.1.1.1). Catalysed by pyruvate dehydrogenase E1 component: aceE_1 (NCTC11976_02376); pyruvate decarboxylase: pdc (NCTC11976_00923); acetolactate synthase I/II/III large subunit: budB (NCTC11976_00944).
Step 2: 2-(alpha-Hydroxyethyl)thiamine diphosphate + Enzyme N6-(lipoyl)lysine <=> [Dihydrolipoyllysine-residue acetyltransferase] S-acetyldihydrolipoyllysine + Thiamin diphosphate (R03270, EC 1.2.4.1). Catalysed by pyruvate dehydrogenase E1 component: aceE_1.
Step 3: [Dihydrolipoyllysine-residue acetyltransferase] S-acetyldihydrolipoyllysine => Acetyl-CoA + Enzyme N6-(dihydrolipoyl)lysine. Acetyl-CoA + Enzyme N6-(dihydrolipoyl)lysine <=> CoA + [Dihydrolipoyllysine-residue acetyltransferase] S-acetyldihydrolipoyllysine (R02569, EC 2.3.1.12). Catalysed by pyruvate dehydrogenase E2 component (dihydrolipoyllysine-residue acetyltransferase): aceF (NCTC11976_02375).
  Alternative to steps 1-3: Pyruvate <=> Acetyl-CoA. Pyruvate + CoA + NAD+ <=> Acetyl-CoA + CO2 + NADH + H+ (R00209, EC 1.2.1.104). Catalysed by pyruvate dehydrogenase E1 component: aceE_1; dihydrolipoyl dehydrogenase: lpd; pyruvate dehydrogenase E2 component (dihydrolipoyllysine-residue acetyltransferase): aceF. Alternatively: 2 Reduced ferredoxin + Acetyl-CoA + CO2 + 2 H+ <=> 2 Oxidized ferredoxin + Pyruvate + CoA (R01196, EC 1.2.7.11). Catalysed by 2-oxoglutarate/2-oxoacid ferredoxin oxidoreductase subunit alpha: NCTC11976_02713; 2-oxoglutarate/2-oxoacid ferredoxin oxidoreductase subunit beta: NCTC11976_02712.
Step 4: Enzyme N6-(dihydrolipoyl)lysine <=> Enzyme N6-(lipoyl)lysine. Reaction R07618 (lpd), as in step 6 of module M00009.

## Phosphatidylcholine (PC) biosynthesis, PE => PC (module M00091, complete in this genome)
Step 1: Phosphatidylethanolamine <=> Phosphatidyl-N-methylethanolamine. S-Adenosyl-L-methionine + Phosphatidylethanolamine <=> S-Adenosyl-L-homocysteine + Phosphatidyl-N-methylethanolamine (R02056, EC 2.1.1.17). Catalysed by phosphatidylethanolamine/phosphatidyl-N-methylethanolamine N-methyltransferase: ycgJ (NCTC11976_00606).
Step 2: Phosphatidyl-N-methylethanolamine <=> Phosphatidyl-N-dimethylethanolamine. S-Adenosyl-L-methionine + Phosphatidyl-N-methylethanolamine <=> S-Adenosyl-L-homocysteine + Phosphatidyl-N-dimethylethanolamine (R03424, EC 2.1.1.71). Catalysed by phosphatidylethanolamine/phosphatidyl-N-methylethanolamine N-methyltransferase: ycgJ.
Step 3: Phosphatidyl-N-dimethylethanolamine <=> Phosphatidylcholine. S-Adenosyl-L-methionine + Phosphatidyl-N-dimethylethanolamine <=> S-Adenosyl-L-homocysteine + Phosphatidylcholine (R01320, EC 2.1.1.71). Catalysed by phosphatidylethanolamine/phosphatidyl-N-methylethanolamine N-methyltransferase: ycgJ.

## Phosphatidylethanolamine (PE) biosynthesis, PA => PS => PE (module M00093, complete in this genome)
Step 1: Phosphatidate <=> CDP-diacylglycerol. CTP + Phosphatidate <=> Diphosphate + CDP-diacylglycerol (R01799, EC 2.7.7.41). Catalysed by phosphatidate cytidylyltransferase: cdsA (NCTC11976_03250).
Step 2: CDP-diacylglycerol <=> Phosphatidylserine. CDP-diacylglycerol + L-Serine <=> CMP + Phosphatidylserine (R01800, EC 2.7.8.8). Catalysed by CDP-diacylglycerol---serine O-phosphatidyltransferase: pssA (NCTC11976_03271).
Step 3: Phosphatidylserine <=> Phosphatidylethanolamine. Phosphatidylserine <=> Phosphatidylethanolamine + CO2 (R02055, EC 4.1.1.65). Catalysed by phosphatidylserine decarboxylase: psd (NCTC11976_00625).

## Arginine biosynthesis, ornithine => arginine (module M00844, complete in this genome)
Step 1: Carbamoyl phosphate + L-Ornithine <=> L-Citrulline. Carbamoyl phosphate + L-Ornithine <=> Orthophosphate + L-Citrulline (R01398, EC 2.1.3.3). Catalysed by ornithine carbamoyltransferase: argF (NCTC11976_02876).
Step 2: L-Citrulline + L-Aspartate <=> N-(L-Arginino)succinate. ATP + L-Citrulline + L-Aspartate <=> AMP + Diphosphate + N-(L-Arginino)succinate (R01954, EC 6.3.4.5). Catalysed by argininosuccinate synthase: argG (NCTC11976_02068).
Step 3: N-(L-Arginino)succinate <=> L-Arginine + Fumarate. N-(L-Arginino)succinate <=> Fumarate + L-Arginine (R01086, EC 4.3.2.1). Catalysed by argininosuccinate lyase: argH (NCTC11976_02069).

## GDP-Man biosynthesis, Fru-6P => GDP-Man (module M01000, complete in this genome)
Step 1: D-Fructose 6-phosphate <=> D-Mannose 6-phosphate. D-Mannose 6-phosphate <=> D-Fructose 6-phosphate (R00772, EC 5.3.1.8). Catalysed by mannose-1-phosphate guanylyltransferase / mannose-6-phosphate isomerase: cpsB (NCTC11976_00825).
Step 2: D-Mannose 6-phosphate <=> D-Mannose 1-phosphate (R01818, EC 5.4.2.8). Catalysed by phosphomannomutase / phosphoglucomutase: algC.
Step 3: D-Mannose 1-phosphate <=> GDP-mannose. GTP + D-Mannose 1-phosphate <=> Diphosphate + GDP-mannose (R00885, EC 2.7.7.13). Catalysed by mannose-1-phosphate guanylyltransferase / mannose-6-phosphate isomerase: cpsB.

## C10-C20 isoprenoid biosynthesis, bacteria (module M00364, complete in this genome)
Step 1: Dimethylallyl diphosphate + Isopentenyl diphosphate <=> Geranyl diphosphate. Dimethylallyl diphosphate + Isopentenyl diphosphate <=> Diphosphate + Geranyl diphosphate (R01658, EC 2.5.1.1). Catalysed by farnesyl diphosphate synthase: ispA (NCTC11976_01309).
Step 2: Geranyl diphosphate + Isopentenyl diphosphate <=> trans,trans-Farnesyl diphosphate. Geranyl diphosphate + Isopentenyl diphosphate <=> Diphosphate + trans,trans-Farnesyl diphosphate (R02003, EC 2.5.1.10). Catalysed by farnesyl diphosphate synthase: ispA.
Step 3: trans,trans-Farnesyl diphosphate + Isopentenyl diphosphate <=> Geranylgeranyl diphosphate. Reaction R02061. No gene is listed for this step.
